One subsystem of Path2Models BMID000000141568, a genome-scale metabolic model of Gluconacetobacter diazotrophicus (strain ATCC 49037 / DSM 5601 / PAl5): 4 reactions and 7 genes.
The model assigns no subsystems; reactions are grouped by the KEGG pathway of their KEGG reaction, so a group may be only a fragment of its pathway. Arrows are two-way because the pipeline did not curate directions.

1. (S)-3-Hydroxybutanoyl-CoA hydro-lyase, EC 4.2.1.-, 4.2.1.116, 4.2.1.17, 4.2.1.55
   H2O + crotonoyl-CoA(4-) <=> (S)-3-hydroxybutanoyl-CoA(4-)  (intracellular)
   Genes: GDI_1243 or MetaCyc_GJPS_326_MONOMER or MetaCyc_GJPS_686_MONOMER or MetaCyc_GJPS_1265_MONOMER

2. Nitrile aminohydrolase, EC 3.5.5.1, 3.5.5.5, 3.5.5.7
   2 H2O + benzonitrile <=> NH4(+) + benzoate  (intracellular)
   Genes: GDI_0018

3. Acylamide aminohydrolase, EC 3.5.1.13, 3.5.1.4, 3.5.5.1
   H2O + benzamide <=> NH4(+) + benzoate  (intracellular)
   Genes: GDI_3617

4. mandelate racemase, EC 5.1.2.2
   (S)-mandelate <=> (R)-mandelate  (intracellular)
   Genes: MetaCyc_GJPS_2706_MONOMER

Subsystem: Aminobenzoate degradation